Metabolic pathways - Phaenicophaeus curvirostris (chestnut-breasted malkoha) (part 3 of 8)
KEGG pathway pcur01100
Organism: Phaenicophaeus curvirostris (chestnut-breasted malkoha) (Eukaryotes > Animals > Birds > other Neoaves)
Projected from a reference pathway through KEGG orthologs, so not all of it need apply to this organism.
Only part of this genome's gene assignments is listed here.

Cholesterol biosynthesis, FPP => cholesterol (module M00101, partly present)
6. 4,4-Dimethyl-5alpha-cholesta-8,14,24-trien-3beta-ol <=> 14-Demethyllanosterol. 14-Demethyllanosterol + NADP+ <=> 4,4-Dimethyl-5alpha-cholesta-8,14,24-trien-3beta-ol + NADPH + H+ (R05639, EC 1.3.1.70). Catalysed by Delta14-sterol reductase (lamin-B receptor): LBR (138718322).
7. 14-Demethyllanosterol <=> 4alpha-Methylzymosterol-4-carboxylate. 14-Demethyllanosterol + 6 Ferrocytochrome b5 + 3 Oxygen + 6 H+ <=> 4alpha-Methylzymosterol-4-carboxylate + 6 Ferricytochrome b5 + 4 H2O (R07509, EC 1.14.18.9). Catalysed by methylsterol monooxygenase: MSMO1 (138720062).
8. 4alpha-Methylzymosterol-4-carboxylate <=> 3-Keto-4-methylzymosterol. Reaction R07494.
9. 3-Keto-4-methylzymosterol <=> 4alpha-Methylzymosterol. Reaction R07495.
10. 4alpha-Methylzymosterol <=> 4alpha-Carboxy-5alpha-cholesta-8,24-dien-3beta-ol. 4alpha-Methylzymosterol + 6 Ferrocytochrome b5 + 3 Oxygen + 6 H+ <=> 4alpha-Carboxy-5alpha-cholesta-8,24-dien-3beta-ol + 6 Ferricytochrome b5 + 4 H2O (R12403, EC 1.14.18.9). Catalysed by methylsterol monooxygenase: MSMO1.
11. 4alpha-Carboxy-5alpha-cholesta-8,24-dien-3beta-ol <=> Zymosterone. Reaction R12404.
12. Zymosterone <=> Zymosterol. Reaction R12405.
13. Zymosterol <=> 5alpha-Cholest-8-en-3beta-ol. Zymosterol + NADPH + H+ <=> 5alpha-Cholest-8-en-3beta-ol + NADP+ (R07498, EC 1.3.1.72). Catalysed by Delta24-sterol reductase: DHCR24 (138723791).
14. 5alpha-Cholest-8-en-3beta-ol <=> Lathosterol. Reaction R03353.
15. Lathosterol <=> 7-Dehydrocholesterol. Lathosterol + 2 Ferrocytochrome b5 + Oxygen + 2 H+ <=> 7-Dehydrocholesterol + 2 Ferricytochrome b5 + 2 H2O (R07215, EC 1.14.19.20). Catalysed by Delta7-sterol 5-desaturase: SC5D (138730913).
16. 7-Dehydrocholesterol <=> Cholesterol. Reaction R01451 or R01456.

Gluconeogenesis, oxaloacetate => fructose-6P (module M00003, partly present)
1. Oxaloacetate <=> Phosphoenolpyruvate. GTP + Oxaloacetate <=> GDP + Phosphoenolpyruvate + CO2 (R00431, EC 4.1.1.32). Catalysed by phosphoenolpyruvate carboxykinase (GTP): PCK1 (138728505). Alternatively: ITP + Oxaloacetate <=> IDP + Phosphoenolpyruvate + CO2 (R00726, EC 4.1.1.32). Catalysed by phosphoenolpyruvate carboxykinase (GTP): PCK1.
2. Phosphoenolpyruvate <=> 2-Phospho-D-glycerate. Reaction R00658 (ENO4), as in step 9 of module M00001.
3. 2-Phospho-D-glycerate <=> 3-Phospho-D-glycerate. Reaction R01518 (BPGM), as in step 8 of module M00001.
4. 3-Phospho-D-glycerate <=> 3-Phospho-D-glyceroyl phosphate. Reaction R01512 (PGK1), as in step 7 of module M00001.
5. 3-Phospho-D-glyceroyl phosphate <=> D-Glyceraldehyde 3-phosphate. Reaction R01061 (GAPDH), as in step 6 of module M00001.
6. D-Glyceraldehyde 3-phosphate <=> Glycerone phosphate. Reaction R01015 (TPI1), as in step 5 of module M00001.
7. Glycerone phosphate + D-Glyceraldehyde 3-phosphate <=> D-Fructose 1,6-bisphosphate. Reaction R01068 (ALDOC, ALDOB, ALDOA), as in step 4 of module M00001.
8. D-Fructose 1,6-bisphosphate <=> D-Fructose 6-phosphate. Reaction R00762.

Photorespiration (module M00532, partly present)
1. D-Ribulose 1,5-bisphosphate <=> 2-Phosphoglycolate + 3-Phospho-D-glycerate. Reaction R03140.
2. 2-Phosphoglycolate <=> Glycolate. 2-Phosphoglycolate + H2O <=> Glycolate + Orthophosphate (R01334, EC 3.1.3.18). Catalysed by phosphoglycolate phosphatase: PGP (138727525).
3. Glycolate + Oxygen <=> Glyoxylate + Hydrogen peroxide (R00475, EC 1.1.3.15). Catalysed by (S)-2-hydroxy-acid oxidase: HAO2 (138716724), HAO1 (138717014).
4. Hydrogen peroxide => Oxygen. 2 Hydrogen peroxide <=> Oxygen + 2 H2O (R00009, EC 1.11.1.6). Catalysed by catalase: CAT (138720932).
5. From the product of step 3: Glyoxylate + L-Glutamate <=> 2-Oxoglutarate + Glycine. Glycine + 2-Oxoglutarate <=> Glyoxylate + L-Glutamate (R00372, EC 2.6.1.44). Catalysed by alanine-glyoxylate transaminase / (R)-3-amino-2-methylpropionate-pyruvate transaminase: AGXT2 (138733154); alanine-glyoxylate transaminase / serine-glyoxylate transaminase / serine-pyruvate transaminase: AGXT (138724544).
- Alternative to step 5: Glyoxylate <=> Glycine. L-Alanine + Glyoxylate <=> Pyruvate + Glycine (R00369, EC 2.6.1.44). Catalysed by alanine-glyoxylate transaminase / (R)-3-amino-2-methylpropionate-pyruvate transaminase: AGXT2; alanine-glyoxylate transaminase / serine-glyoxylate transaminase / serine-pyruvate transaminase: AGXT.
6. Glycine <=> L-Serine. Reaction R00945.
7. L-Serine + Glyoxylate <=> Hydroxypyruvate + Glycine (R00588, EC 2.6.1.45). Catalysed by alanine-glyoxylate transaminase / serine-glyoxylate transaminase / serine-pyruvate transaminase: AGXT.
8. Hydroxypyruvate <=> D-Glycerate. D-Glycerate + NAD+ <=> Hydroxypyruvate + NADH + H+ (R01388, EC 1.1.1.81). Catalysed by glyoxylate/hydroxypyruvate reductase: GRHPR (138733652). Alternatively: D-Glycerate + NADP+ <=> Hydroxypyruvate + NADPH + H+ (R01392, EC 1.1.1.79, 1.1.1.81). Catalysed by glyoxylate/hydroxypyruvate reductase: GRHPR.
9. D-Glycerate <=> 3-Phospho-D-glycerate. Reaction R01514.
10. From the product of step 7: Glycine <=> Ammonia. Glycine + Tetrahydrofolate + NAD+ <=> 5,10-Methylenetetrahydrofolate + Ammonia + CO2 + NADH + H+ (R01221, EC 1.4.1.27). Catalysed by dihydrolipoyl dehydrogenase: DLD; glycine cleavage system T protein (aminomethyltransferase): AMT (138725369); glycine cleavage system H protein: GCSH (138726746).

De novo purine biosynthesis, PRPP + glutamine => IMP (module M00048, partly present)
1. 5-Phospho-alpha-D-ribose 1-diphosphate + L-Glutamine <=> 5-Phosphoribosylamine. 5-Phosphoribosylamine + Diphosphate + L-Glutamate <=> L-Glutamine + 5-Phospho-alpha-D-ribose 1-diphosphate + H2O (R01072, EC 2.4.2.14). Catalysed by amidophosphoribosyltransferase: PPAT (138720385).
2. 5-Phosphoribosylamine <=> 5'-Phosphoribosylglycinamide. ATP + 5-Phosphoribosylamine + Glycine <=> ADP + Orthophosphate + 5'-Phosphoribosylglycinamide (R04144, EC 6.3.4.13). Catalysed by phosphoribosylamine--glycine ligase / phosphoribosylglycinamide formyltransferase / phosphoribosylformylglycinamidine cyclo-ligase: 138728338, GART (138728365).
3. 5'-Phosphoribosylglycinamide <=> 5'-Phosphoribosyl-N-formylglycinamide. 10-Formyltetrahydrofolate + 5'-Phosphoribosylglycinamide <=> Tetrahydrofolate + 5'-Phosphoribosyl-N-formylglycinamide (R04325, EC 2.1.2.2). Catalysed by phosphoribosylamine--glycine ligase / phosphoribosylglycinamide formyltransferase / phosphoribosylformylglycinamidine cyclo-ligase: 138728338, GART.
4. 5'-Phosphoribosyl-N-formylglycinamide <=> 2-(Formamido)-N1-(5'-phosphoribosyl)acetamidine. Reaction R04463.
5. 2-(Formamido)-N1-(5'-phosphoribosyl)acetamidine <=> Aminoimidazole ribotide. ATP + 2-(Formamido)-N1-(5'-phosphoribosyl)acetamidine <=> ADP + Orthophosphate + Aminoimidazole ribotide (R04208, EC 6.3.3.1). Catalysed by phosphoribosylamine--glycine ligase / phosphoribosylglycinamide formyltransferase / phosphoribosylformylglycinamidine cyclo-ligase: 138728338, GART.
6. Aminoimidazole ribotide <=> 5-Carboxyamino-1-(5-phospho-D-ribosyl)imidazole. Reaction R07404.
7. 5-Carboxyamino-1-(5-phospho-D-ribosyl)imidazole <=> 1-(5-Phospho-D-ribosyl)-5-amino-4-imidazolecarboxylate. Reaction R07405.
8. 1-(5-Phospho-D-ribosyl)-5-amino-4-imidazolecarboxylate <=> 1-(5'-Phosphoribosyl)-5-amino-4-(N-succinocarboxamide)-imidazole. Reaction R04591.
9. 1-(5'-Phosphoribosyl)-5-amino-4-(N-succinocarboxamide)-imidazole <=> 1-(5'-Phosphoribosyl)-5-amino-4-imidazolecarboxamide. 1-(5'-Phosphoribosyl)-5-amino-4-(N-succinocarboxamide)-imidazole <=> Fumarate + 1-(5'-Phosphoribosyl)-5-amino-4-imidazolecarboxamide (R04559, EC 4.3.2.2). Catalysed by adenylosuccinate lyase: ADSL.
10. 1-(5'-Phosphoribosyl)-5-amino-4-imidazolecarboxamide <=> 1-(5'-Phosphoribosyl)-5-formamido-4-imidazolecarboxamide. 10-Formyltetrahydrofolate + 1-(5'-Phosphoribosyl)-5-amino-4-imidazolecarboxamide <=> Tetrahydrofolate + 1-(5'-Phosphoribosyl)-5-formamido-4-imidazolecarboxamide (R04560, EC 2.1.2.3). Catalysed by phosphoribosylaminoimidazolecarboxamide formyltransferase / IMP cyclohydrolase: ATIC (138722438).
11. 1-(5'-Phosphoribosyl)-5-formamido-4-imidazolecarboxamide <=> IMP. IMP + H2O <=> 1-(5'-Phosphoribosyl)-5-formamido-4-imidazolecarboxamide (R01127, EC 3.5.4.10). Catalysed by phosphoribosylaminoimidazolecarboxamide formyltransferase / IMP cyclohydrolase: ATIC.

Lysine degradation, lysine => saccharopine => acetoacetyl-CoA (module M00032, partly present)
1. L-Lysine <=> N6-(L-1,3-Dicarboxypropyl)-L-lysine. N6-(L-1,3-Dicarboxypropyl)-L-lysine + NADP+ + H2O <=> L-Lysine + 2-Oxoglutarate + NADPH + H+ (R00716, EC 1.5.1.8). Catalysed by alpha-aminoadipic semialdehyde synthase: AASS (138717252).
2. N6-(L-1,3-Dicarboxypropyl)-L-lysine <=> L-2-Aminoadipate 6-semialdehyde. N6-(L-1,3-Dicarboxypropyl)-L-lysine + NAD+ + H2O <=> L-Glutamate + L-2-Aminoadipate 6-semialdehyde + NADH + H+ (R02313, EC 1.5.1.9). Catalysed by alpha-aminoadipic semialdehyde synthase: AASS.
3. L-2-Aminoadipate 6-semialdehyde <=> L-2-Aminoadipate. Reaction R03102 or R03103.
4. L-2-Aminoadipate <=> 2-Oxoadipate. L-2-Aminoadipate + 2-Oxoglutarate <=> 2-Oxoadipate + L-Glutamate (R01939, EC 2.6.1.39). Catalysed by kynurenine/2-aminoadipate aminotransferase: AADAT (138720058).
5. 2-Oxoadipate + Enzyme N6-(lipoyl)lysine => [Dihydrolipoyllysine-residue succinyltransferase] S-glutaryldihydrolipoyllysine. 2-Oxoadipate + Enzyme N6-(lipoyl)lysine <=> [Dihydrolipoyllysine-residue succinyltransferase] S-glutaryldihydrolipoyllysine + CO2 (R01940, EC 1.2.4.-). Catalysed by 2-oxoadipate dehydrogenase E1 component: DHTKD1 (138727147). Alternatively: 2-Oxoadipate + Thiamin diphosphate <=> 4-Carboxy-1-hydroxybutyryl-ThPP + CO2 (R13166, EC 1.2.4.-). Catalysed by 2-oxoadipate dehydrogenase E1 component: DHTKD1. Then: 4-Carboxy-1-hydroxybutyryl-ThPP + Enzyme N6-(lipoyl)lysine <=> [Dihydrolipoyllysine-residue succinyltransferase] S-glutaryldihydrolipoyllysine + Thiamin diphosphate (R13167, EC 1.2.4.-). Catalysed by 2-oxoadipate dehydrogenase E1 component: DHTKD1.
6. [Dihydrolipoyllysine-residue succinyltransferase] S-glutaryldihydrolipoyllysine => Glutaryl-CoA. Glutaryl-CoA + Enzyme N6-(dihydrolipoyl)lysine <=> CoA + [Dihydrolipoyllysine-residue succinyltransferase] S-glutaryldihydrolipoyllysine (R02571, EC 2.3.1.61). Catalysed by 2-oxoglutarate dehydrogenase E2 component (dihydrolipoamide succinyltransferase): DLST.
- Alternative to steps 5-6: 2-Oxoadipate <=> Glutaryl-CoA. 2-Oxoadipate + CoA + NAD+ <=> Glutaryl-CoA + CO2 + NADH + H+ (R01933, EC 1.2.1.-). Catalysed by dihydrolipoyl dehydrogenase: DLD; 2-oxoglutarate dehydrogenase E2 component (dihydrolipoamide succinyltransferase): DLST; 2-oxoadipate dehydrogenase E1 component: DHTKD1.
7. New starting compound: Enzyme N6-(dihydrolipoyl)lysine <=> Enzyme N6-(lipoyl)lysine. Reaction R07618 (DLD), as in step 4 of module M00036.
8. From the product of step 6: Glutaryl-CoA <=> Crotonoyl-CoA. Reaction R02488.
9. Crotonoyl-CoA <=> (S)-3-Hydroxybutanoyl-CoA. Reaction R03026 (ECHS1, EHHADH, HADHA), as in step 26 of module M00087.
10. (S)-3-Hydroxybutanoyl-CoA <=> Acetoacetyl-CoA. Reaction R01975 (HADH, EHHADH), as in step 27 of module M00087.

Adenine ribonucleotide degradation, AMP => Urate (module M00958, partly present)
1. AMP <=> IMP. Reaction R00181.
2. IMP <=> Inosine. IMP + H2O <=> Inosine + Orthophosphate (R01126, EC 3.1.3.5). Catalysed by 5'-nucleotidase: NT5C1B (138717146), 138721090, NT5C2 (138724082), NT5M (138727444), NT5C1A (138730211), 138731662; 5'-nucleotidase: NT5E (138717643).
3. From the substrate of step 1: AMP <=> Adenosine. AMP + H2O <=> Adenosine + Orthophosphate (R00183, EC 3.1.3.5). Catalysed by 5'-nucleotidase: NT5C1B, 138721090, NT5C2, NT5M, NT5C1A, 138731662; 5'-nucleotidase: NT5E.
4. Adenosine <=> Inosine. Adenosine + H2O <=> Inosine + Ammonia (R01560, EC 3.5.4.4). Catalysed by adenosine deaminase: ADA (138728585).
5. Inosine <=> Hypoxanthine. Reaction R01863.
6. Hypoxanthine <=> Xanthine. Hypoxanthine + NAD+ + H2O <=> Xanthine + NADH + H+ (R01768, EC 1.17.1.4). Catalysed by xanthine dehydrogenase/oxidase: XDH (138718335). Alternatively: Hypoxanthine + Oxygen + H2O <=> Xanthine + Hydrogen peroxide (R01769, EC 1.17.3.2). Catalysed by xanthine dehydrogenase/oxidase: XDH.
7. Xanthine <=> Urate. Xanthine + NAD+ + H2O <=> Urate + NADH + H+ (R02103, EC 1.17.1.4). Catalysed by xanthine dehydrogenase/oxidase: XDH. Alternatively: Xanthine + H2O + Oxygen <=> Urate + Hydrogen peroxide (R02107, EC 1.17.3.2). Catalysed by xanthine dehydrogenase/oxidase: XDH.

Malonate semialdehyde pathway, propanoyl-CoA => acetyl-CoA (module M00013, partly present)
1. Propanoyl-CoA <=> Propenoyl-CoA. Electron-transferring flavoprotein + Propanoyl-CoA <=> Reduced electron-transferring flavoprotein + Propenoyl-CoA (R04432, EC 1.3.8.1). Catalysed by butyryl-CoA dehydrogenase: ACADS. Alternatively: Propanoyl-CoA + Oxygen <=> Propenoyl-CoA + Hydrogen peroxide (R12356, EC 1.3.3.6). Catalysed by acyl-CoA oxidase: ACOX3, ACOX1.
2. Propenoyl-CoA <=> 3-Hydroxypropionyl-CoA. 3-Hydroxypropionyl-CoA <=> Propenoyl-CoA + H2O (R03045, EC 4.2.1.17). Catalysed by enoyl-CoA hydratase: ECHS1; enoyl-CoA hydratase / 3-hydroxyacyl-CoA dehydrogenase / 3,2-trans-enoyl-CoA isomerase: EHHADH; enoyl-CoA hydratase / long-chain 3-hydroxyacyl-CoA dehydrogenase: HADHA.
3. 3-Hydroxypropionyl-CoA <=> 3-Hydroxypropanoate. 3-Hydroxypropanoate + CoA <=> 3-Hydroxypropionyl-CoA + H2O (R03158, EC 3.1.2.4). Catalysed by 3-hydroxyisobutyryl-CoA hydrolase: HIBCH (138722508).
4. 3-Hydroxypropanoate <=> 3-Oxopropanoate. Reaction R01608.
5. 3-Oxopropanoate <=> Acetyl-CoA. 3-Oxopropanoate + CoA + NAD+ <=> Acetyl-CoA + CO2 + NADH + H+ (R00705, EC 1.2.1.18, 1.2.1.27). Catalysed by malonate-semialdehyde dehydrogenase (acetylating) / methylmalonate-semialdehyde dehydrogenase: ALDH6A1 (138721425). Alternatively: 3-Oxopropanoate + CoA + NADP+ <=> Acetyl-CoA + CO2 + NADPH + H+ (R00706, EC 1.2.1.18). Catalysed by malonate-semialdehyde dehydrogenase (acetylating) / methylmalonate-semialdehyde dehydrogenase: ALDH6A1.

Steroid hormone biosynthesis, cholesterol => pregnenolone => progesterone (module M00107, partly present)
1. Cholesterol <=> 20alpha-Hydroxycholesterol. Cholesterol + Oxygen + 2 H+ + 2 Reduced adrenal ferredoxin <=> 20alpha-Hydroxycholesterol + H2O + 2 Oxidized adrenal ferredoxin (R01454, EC 1.14.15.6). Catalysed by cholesterol monooxygenase (side-chain-cleaving): CYP11A1 (138725646).
2. 20alpha-Hydroxycholesterol <=> 20alpha,22beta-Dihydroxycholesterol. 20alpha-Hydroxycholesterol + Oxygen + 2 Reduced adrenal ferredoxin + 2 H+ <=> 20alpha,22beta-Dihydroxycholesterol + H2O + 2 Oxidized adrenal ferredoxin (R04854, EC 1.14.15.6). Catalysed by cholesterol monooxygenase (side-chain-cleaving): CYP11A1.
3. From the substrate of step 1: Cholesterol <=> 22(R)-Hydroxycholesterol. Cholesterol + Oxygen + 2 Reduced adrenal ferredoxin + 2 H+ <=> 22(R)-Hydroxycholesterol + H2O + 2 Oxidized adrenal ferredoxin (R02723, EC 1.14.15.6). Catalysed by cholesterol monooxygenase (side-chain-cleaving): CYP11A1.
4. 22(R)-Hydroxycholesterol <=> 20alpha,22beta-Dihydroxycholesterol. 22(R)-Hydroxycholesterol + Oxygen + 2 Reduced adrenal ferredoxin + 2 H+ <=> 20alpha,22beta-Dihydroxycholesterol + H2O + 2 Oxidized adrenal ferredoxin (R04855, EC 1.14.15.6). Catalysed by cholesterol monooxygenase (side-chain-cleaving): CYP11A1.
5. 20alpha,22beta-Dihydroxycholesterol <=> Pregnenolone. 20alpha,22beta-Dihydroxycholesterol + Oxygen + 2 Reduced adrenal ferredoxin + 2 H+ <=> 4-Methylpentanal + Pregnenolone + 2 H2O + 2 Oxidized adrenal ferredoxin (R03933, EC 1.14.15.6). Catalysed by cholesterol monooxygenase (side-chain-cleaving): CYP11A1.
6. Pregnenolone <=> Progesterone. Reaction R02216.

Glucuronate pathway (uronate pathway) (module M00014, partly present)
1. UDP-glucose <=> UDP-glucuronate. UDP-glucose + H2O + 2 NAD+ <=> UDP-glucuronate + 2 NADH + 2 H+ (R00286, EC 1.1.1.22). Catalysed by UDPglucose 6-dehydrogenase: UGDH (138720215).
2. UDP-glucuronate <=> beta-D-Glucuronoside. Reaction R01383.
3. beta-D-Glucuronoside <=> D-Glucuronate. H2O + beta-D-Glucuronoside <=> D-Glucuronate + Alcohol (R01478, EC 3.2.1.31). Catalysed by beta-glucuronidase: GUSB; klotho: KL (138720989).
4. D-Glucuronate <=> L-Gulonate. L-Gulonate + NADP+ <=> D-Glucuronate + NADPH + H+ (R01481, EC 1.1.1.2). Catalysed by alcohol dehydrogenase (NADP+): AKR1A1 (138723671).
5. L-Gulonate <=> 3-Dehydro-L-gulonate. L-Gulonate + NAD+ <=> 3-Dehydro-L-gulonate + NADH + H+ (R02640, EC 1.1.1.45). Catalysed by L-gulonate 3-dehydrogenase: CRYL1 (138735474).
6. 3-Dehydro-L-gulonate <=> L-Xylulose. Reaction R01905.
7. L-Xylulose <=> Xylitol. Reaction R01904.
8. Xylitol <=> D-Xylulose. Reaction R01896.
9. D-Xylulose <=> D-Xylulose 5-phosphate. ATP + D-Xylulose <=> ADP + D-Xylulose 5-phosphate (R01639, EC 2.7.1.17). Catalysed by xylulokinase: XYLB (138721823).

Pyrimidine deoxyribonucleotide biosynthesis, UDP => dTTP (module M00938, partly present)
1. UDP <=> dUDP. Reaction R02018 (RRM1, RRM2, RRM2B), as in step 7 of module M00053.
2. dUDP <=> dUTP. Reaction R02331 (NME4), as in step 8 of module M00053.
3. dUTP <=> dUMP. dUTP + H2O <=> dUMP + Diphosphate (R02100, EC 3.6.1.23). Catalysed by dUTP diphosphatase: DUT (138725479).
4. dUMP <=> dTMP. Reaction R02101 or R06613.
5. dTMP <=> dTDP. ATP + dTMP <=> ADP + dTDP (R02094, EC 2.7.4.9). Catalysed by dTMP kinase: DTYMK (138724901).
6. dTDP <=> dTTP. ATP + dTDP <=> ADP + dTTP (R02093, EC 2.7.4.6). Catalysed by nucleoside-diphosphate kinase: NME4.

Pyrimidine degradation, uracil => beta-alanine, thymine => 3-aminoisobutanoate (module M00046, partly present)
1. Uracil <=> 5,6-Dihydrouracil. 5,6-Dihydrouracil + NADP+ <=> Uracil + NADPH + H+ (R00978, EC 1.3.1.2). Catalysed by dihydropyrimidine dehydrogenase (NADP+): DPYD (138723228).
2. 5,6-Dihydrouracil <=> 3-Ureidopropionate. Reaction R02269.
3. 3-Ureidopropionate <=> beta-Alanine. 3-Ureidopropionate + H2O <=> beta-Alanine + CO2 + Ammonia (R00905, EC 3.5.1.6). Catalysed by beta-ureidopropionase: UPB1 (138728253).
4. New starting compound: Thymine <=> (R)-5,6-Dihydrothymine. (R)-5,6-Dihydrothymine + NADP+ <=> Thymine + NADPH + H+ (R01415, EC 1.3.1.2). Catalysed by dihydropyrimidine dehydrogenase (NADP+): DPYD.
5. (R)-5,6-Dihydrothymine <=> (R)-3-Ureidoisobutyrate. Reaction R03055.
6. (R)-3-Ureidoisobutyrate <=> (R)-3-Amino-2-methylpropanoate. (R)-3-Ureidoisobutyrate + H2O <=> (R)-3-Amino-2-methylpropanoate + CO2 + Ammonia (R04666, EC 3.5.1.6). Catalysed by beta-ureidopropionase: UPB1.

Tyrosine degradation, tyrosine => homogentisate (module M00044, partly present)
1. L-Tyrosine <=> 3-(4-Hydroxyphenyl)pyruvate. L-Tyrosine + 2-Oxoglutarate <=> 3-(4-Hydroxyphenyl)pyruvate + L-Glutamate (R00734, EC 2.6.1.1, 2.6.1.5). Catalysed by tyrosine aminotransferase: TAT (138726722); aspartate aminotransferase, mitochondrial: GOT2 (138726464).
2. 3-(4-Hydroxyphenyl)pyruvate <=> Homogentisate. Reaction R02521.
3. Homogentisate <=> 4-Maleylacetoacetate. Homogentisate + Oxygen <=> 4-Maleylacetoacetate (R02519, EC 1.13.11.5). Catalysed by homogentisate 1,2-dioxygenase: HGD (138725830).
4. 4-Maleylacetoacetate <=> 4-Fumarylacetoacetate (R03181, EC 5.2.1.2). Catalysed by maleylacetoacetate isomerase: GSTZ1 (138721478).
5. 4-Fumarylacetoacetate <=> Acetoacetate + Fumarate. Acetoacetate + Fumarate <=> 4-Fumarylacetoacetate + H2O (R01364, EC 3.7.1.2). Catalysed by fumarylacetoacetase: FAH (138725627).

Fatty acid biosynthesis, initiation (module M00082, partly present)
1. Acetyl-CoA <=> Malonyl-CoA. ATP + Acetyl-CoA + HCO3- <=> ADP + Orthophosphate + Malonyl-CoA (R00742, EC 6.4.1.2). Catalysed by acetyl-CoA carboxylase / biotin carboxylase 2: ACACB (138728129).
2. Malonyl-CoA <=> Malonyl-[acyl-carrier protein]. Malonyl-CoA + Acyl-carrier protein <=> CoA + Malonyl-[acyl-carrier protein] (R01626, EC 2.3.1.85). Catalysed by fatty acid synthase, animal type: FASN.
3. From the substrate of step 1: Acetyl-CoA <=> Acetyl-[acyl-carrier protein]. Acetyl-CoA + Acyl-carrier protein <=> CoA + Acetyl-[acyl-carrier protein] (R01624, EC 2.3.1.85). Catalysed by fatty acid synthase, animal type: FASN.
4. Acetyl-[acyl-carrier protein] + Malonyl-[acyl-carrier protein] <=> Acetoacetyl-[acp]. Reaction R04355 (FASN, OXSM), as in step 1 of module M00083.

beta-Oxidation, peroxisome, VLCFA (module M00861, partly present)
1. (6Z,9Z,12Z,15Z,18Z,21Z)-Tetracosahexaenoyl-CoA => (2E,6Z,9Z,12Z,15Z,18Z,21Z)-Tetracosaheptaenoyl-CoA. (6Z,9Z,12Z,15Z,18Z,21Z)-Tetracosahexaenoyl-CoA + Oxygen <=> (2E,6Z,9Z,12Z,15Z,18Z,21Z)-Tetracosaheptaenoyl-CoA + Hydrogen peroxide (R07934, EC 1.3.3.6). Catalysed by acyl-CoA oxidase: ACOX3, ACOX1.
2. (2E,6Z,9Z,12Z,15Z,18Z,21Z)-Tetracosaheptaenoyl-CoA => (3R,6Z,9Z,12Z,15Z,18Z,21Z)-3-Hydroxytetracosahexaenoyl-CoA. Reaction R07935.
3. (3R,6Z,9Z,12Z,15Z,18Z,21Z)-3-Hydroxytetracosahexaenoyl-CoA => (6Z,9Z,12Z,15Z,18Z,21Z)-3-Oxotetracosahexaenoyl-CoA. Reaction R07936.
4. (6Z,9Z,12Z,15Z,18Z,21Z)-3-Oxotetracosahexaenoyl-CoA => (4Z,7Z,10Z,13Z,16Z,19Z)-Docosahexaenoyl-CoA. (4Z,7Z,10Z,13Z,16Z,19Z)-Docosahexaenoyl-CoA + Acetyl-CoA <=> CoA + (6Z,9Z,12Z,15Z,18Z,21Z)-3-Oxotetracosahexaenoyl-CoA (R07937, EC 2.3.1.16, 2.3.1.176). Catalysed by acetyl-CoA acyltransferase 1: ACAA1; sterol carrier protein 2: SCP2.
5. New starting compound: (6Z,9Z,12Z,15Z,18Z)-Tetracosapentaenoyl-CoA => (2E,6Z,9Z,12Z,15Z,18Z)-Tetracosahexaenoyl-CoA. (6Z,9Z,12Z,15Z,18Z)-Tetracosapentaenoyl-CoA + Oxygen <=> (2E,6Z,9Z,12Z,15Z,18Z)-Tetracosahexaenoyl-CoA + Hydrogen peroxide (R07950, EC 1.3.3.6). Catalysed by acyl-CoA oxidase: ACOX3, ACOX1.
6. (2E,6Z,9Z,12Z,15Z,18Z)-Tetracosahexaenoyl-CoA => (3R,6Z,9Z,12Z,15Z,18Z)-3-Hydroxytetracosapentaenoyl-CoA. Reaction R07951.
7. (3R,6Z,9Z,12Z,15Z,18Z)-3-Hydroxytetracosapentaenoyl-CoA => (6Z,9Z,12Z,15Z,18Z)-3-Oxotetracosapentaenoyl-CoA. Reaction R07952.
8. (6Z,9Z,12Z,15Z,18Z)-3-Oxotetracosapentaenoyl-CoA => (4Z,7Z,10Z,13Z,16Z)-Docosapentaenoyl-CoA. (4Z,7Z,10Z,13Z,16Z)-Docosapentaenoyl-CoA + Acetyl-CoA <=> CoA + (6Z,9Z,12Z,15Z,18Z)-3-Oxotetracosapentaenoyl-CoA (R07953, EC 2.3.1.16, 2.3.1.176). Catalysed by acetyl-CoA acyltransferase 1: ACAA1; sterol carrier protein 2: SCP2.

Ornithine-ammonia cycle (module M00978, partly present)
1. Ammonia <=> L-Glutamine. ATP + L-Glutamate + Ammonia <=> ADP + Orthophosphate + L-Glutamine (R00253, EC 6.3.1.2). Catalysed by glutamine synthetase: GLUL (138723528), 138729221.
2. L-Glutamine <=> Carbamoyl phosphate. 2 ATP + L-Glutamine + HCO3- + H2O <=> 2 ADP + Orthophosphate + L-Glutamate + Carbamoyl phosphate (R00575, EC 6.3.5.5). Catalysed by carbamoyl-phosphate synthase / aspartate carbamoyltransferase / dihydroorotase: CAD (138717185).
3. Carbamoyl phosphate <=> L-Citrulline. Carbamoyl phosphate + L-Ornithine <=> Orthophosphate + L-Citrulline (R01398, EC 2.1.3.3). Catalysed by ornithine carbamoyltransferase: OTC (138716770).
4. L-Citrulline <=> N-(L-Arginino)succinate. ATP + L-Citrulline + L-Aspartate <=> AMP + Diphosphate + N-(L-Arginino)succinate (R01954, EC 6.3.4.5). Catalysed by argininosuccinate synthase: ASS1 (138729172).
5. N-(L-Arginino)succinate <=> L-Arginine. Reaction R01086.
6. L-Arginine <=> CO2 + Ammonia. Reaction R13308.

Guanine ribonucleotide biosynthesis, IMP => GDP,GTP (module M00050, partly present)
1. IMP <=> Xanthosine 5'-phosphate. Reaction R01130.
2. Xanthosine 5'-phosphate <=> GMP. ATP + Xanthosine 5'-phosphate + Ammonia <=> AMP + Diphosphate + GMP (R01230, EC 6.3.5.2). Catalysed by GMP synthase (glutamine-hydrolysing): GMPS (138724813). Alternatively: ATP + Xanthosine 5'-phosphate + L-Glutamine + H2O <=> AMP + Diphosphate + GMP + L-Glutamate (R01231, EC 6.3.5.2). Catalysed by GMP synthase (glutamine-hydrolysing): GMPS.
3. GMP <=> GDP. Reaction R00332.
4. GDP <=> GTP. ATP + GDP <=> ADP + GTP (R00330, EC 2.7.4.6). Catalysed by nucleoside-diphosphate kinase: NME4.

Inositol phosphate metabolism, Ins(1,3,4,5)P4 => Ins(1,3,4)P3 => myo-inositol (module M00131, partly present)
1. 1D-myo-Inositol 1,3,4,5-tetrakisphosphate <=> 1D-myo-Inositol 1,3,4-trisphosphate. 1D-myo-Inositol 1,3,4,5-tetrakisphosphate + H2O <=> 1D-myo-Inositol 1,3,4-trisphosphate + Orthophosphate (R03430, EC 3.1.3.56). Catalysed by inositol polyphosphate 5-phosphatase INPP5J/K: INPP5K (138729468).
2. 1D-myo-Inositol 1,3,4-trisphosphate <=> D-myo-Inositol 3,4-bisphosphate. Reaction R03427.
3. D-myo-Inositol 3,4-bisphosphate <=> 1D-myo-Inositol 3-phosphate. D-myo-Inositol 3,4-bisphosphate + H2O <=> 1D-myo-Inositol 3-phosphate + Orthophosphate (R04372, EC 3.1.3.66). Catalysed by inositol polyphosphate-4-phosphatase: INPP4B (138719827), INPP4A (138730862).
4. 1D-myo-Inositol 3-phosphate <=> myo-Inositol. 1D-myo-Inositol 3-phosphate + H2O <=> myo-Inositol + Orthophosphate (R01187, EC 3.1.3.25). Catalysed by myo-inositol-1(or 4)-monophosphatase: IMPA2 (138718982), IMPA1 (138719213).

O-glycan biosynthesis, mucin type core (module M00056, partly present)
1. [Protein]-L-serine + UDP-N-acetyl-D-galactosamine <=> Tn antigen. Reaction R05907.
2. Tn antigen <=> Thomsen-Friedenreich antigen. UDP-D-galactose + Tn antigen <=> UDP + Thomsen-Friedenreich antigen (R05908, EC 2.4.1.122). Catalysed by glycoprotein-N-acetylgalactosamine 3-beta-galactosyltransferase: C1GALT1 (138722002).
3. Thomsen-Friedenreich antigen <=> (Gal)1 (GalNAc)1 (GlcNAc)1 (Ser/Thr)1. UDP-N-acetyl-D-glucosamine + Thomsen-Friedenreich antigen <=> UDP + G00025 (R05912, EC 2.4.1.102). Catalysed by beta-1,3-galactosyl-O-glycosyl-glycoprotein beta-1,6-N-acetylglucosaminyltransferase: GCNT1 (138733551); beta-1,6-N-acetylglucosaminyltransferase 4: GCNT4 (138733676).
4. From the product of step 1: Tn antigen <=> (GalNAc)1 (GlcNAc)1 (Ser/Thr)1. Reaction R05909.
5. (GalNAc)1 (GlcNAc)1 (Ser/Thr)1 <=> (GalNAc)1 (GlcNAc)2 (Ser/Thr)1. Reaction R05915.
6. From the product of step 1: Tn antigen <=> (GalNAc)1 (GlcNAc)1 (Ser/Thr)1. UDP-N-acetyl-D-glucosamine + Tn antigen <=> UDP + G00031 (R05910, EC 2.4.1.102). Catalysed by beta-1,3-galactosyl-O-glycosyl-glycoprotein beta-1,6-N-acetylglucosaminyltransferase: GCNT1.

Histidine degradation, histidine => N-formiminoglutamate => glutamate (module M00045, partly present)
1. L-Histidine <=> Urocanate. L-Histidine <=> Urocanate + Ammonia (R01168, EC 4.3.1.3). Catalysed by histidine ammonia-lyase: HAL (138718774).
2. Urocanate <=> 4-Imidazolone-5-propanoate. 4-Imidazolone-5-propanoate <=> Urocanate + H2O (R02914, EC 4.2.1.49). Catalysed by urocanate hydratase: UROC1 (138725221).
3. 4-Imidazolone-5-propanoate <=> N-Formimino-L-glutamate. 4-Imidazolone-5-propanoate + H2O <=> N-Formimino-L-glutamate (R02288, EC 3.5.2.7). Catalysed by imidazolonepropionase: AMDHD1 (138718847).
4. N-Formimino-L-glutamate <=> N-Formyl-L-glutamate. Reaction R02286.
5. N-Formyl-L-glutamate <=> L-Glutamate. Reaction R00525.

Glycine cleavage system (module M00621, partly present)
1. Glycine + Lipoylprotein <=> [Protein]-S8-aminomethyldihydrolipoyllysine + CO2. Reaction R03425.
2. [Protein]-S8-aminomethyldihydrolipoyllysine + Tetrahydrofolate <=> Dihydrolipoylprotein + 5,10-Methylenetetrahydrofolate + Ammonia (R04125, EC 2.1.2.10). Catalysed by glycine cleavage system T protein (aminomethyltransferase): AMT.
3. Dihydrolipoylprotein <=> Lipoylprotein. Dihydrolipoylprotein + NAD+ <=> Lipoylprotein + NADH + H+ (R03815, EC 1.8.1.4). Catalysed by dihydrolipoyl dehydrogenase: DLD.
4. From the substrate of step 2: Glycine + Tetrahydrofolate <=> Ammonia + 5,10-Methylenetetrahydrofolate. Reaction R01221 (DLD, AMT, GCSH), as in step 10 of module M00532.

Galactose degradation, Leloir pathway, galactose => alpha-D-glucose-1P (module M00632, partly present)
1. D-Galactose <=> alpha-D-Galactose (R10619, EC 5.1.3.3). Catalysed by aldose 1-epimerase: GALM (138718394).
2. alpha-D-Galactose <=> alpha-D-Galactose 1-phosphate. ATP + alpha-D-Galactose <=> ADP + alpha-D-Galactose 1-phosphate (R01092, EC 2.7.1.6). Catalysed by galactokinase: GALK1 (138729008).
3. alpha-D-Galactose 1-phosphate + UDP-glucose <=> UDP-alpha-D-galactose + D-Glucose 1-phosphate. Reaction R00955.
4. UDP-alpha-D-galactose <=> UDP-glucose. UDP-glucose <=> UDP-alpha-D-galactose (R00291, EC 5.1.3.2). Catalysed by UDP-glucose 4-epimerase: GALE (138730396).

Dermatan sulfate degradation (module M00076, partly present)
1. Dermatan sulfate <=> (GalNAc)2 (GlcA)1 (LIdoA)1 (S)3. Reaction R07820.
2. (GalNAc)2 (GlcA)1 (LIdoA)1 (S)3 <=> (GalNAc)2 (GlcA)1 (LIdoA)1 (S)2. G13041 + H2O <=> G13042 + Sulfate (R07821, EC 3.1.6.13). Catalysed by iduronate 2-sulfatase: IDS.
3. (GalNAc)2 (GlcA)1 (LIdoA)1 (S)2 <=> (GalNAc)2 (GlcA)1 (S)2. G13042 + H2O <=> G12336 + L-Iduronic acid (R07822, EC 3.2.1.76). Catalysed by L-iduronidase: IDUA.
4. (GalNAc)2 (GlcA)1 (S)2 <=> (GalNAc)2 (GlcA)1 (S)1. Reaction R07823.
5. (GalNAc)2 (GlcA)1 (S)1 <=> DWA-2. G13043 + H2O <=> DWA-2 + N-Acetylgalactosamine (R07824, EC 3.2.1.35). Catalysed by hyaluronoglucosaminidase: HYAL3 (138725056).

Keratan sulfate degradation (module M00079, partly present)
1. Keratan sulfate <=> (Gal)2 (GlcNAc)2 (S)3. Reaction R07805.
2. (Gal)2 (GlcNAc)2 (S)3 <=> (Gal)2 (GlcNAc)2 (S)2. G01945 + H2O <=> G01977 + Sulfate (R07806, EC 3.1.6.4). Catalysed by N-acetylgalactosamine-6-sulfatase: GALNS (138726758).
3. (Gal)2 (GlcNAc)2 (S)2 <=> (Gal)1 (GlcNAc)2 (S)2. G01977 + H2O <=> G13073 + D-Galactose (R07807, EC 3.2.1.23). Catalysed by beta-galactosidase: GLB1 (138722108).
4. (Gal)1 (GlcNAc)2 (S)2 <=> (Gal)1 (GlcNAc)2 (S)1. G13073 + H2O <=> G13074 + Sulfate (R07808, EC 3.1.6.14). Catalysed by N-acetylglucosamine-6-sulfatase: GNS.
5. (Gal)1 (GlcNAc)2 (S)1 <=> (Gal)1 (GlcNAc)1 (S)1. Reaction R07809.

Molybdenum cofactor biosynthesis, GTP => molybdenum cofactor (module M00880, partly present)
1. GTP <=> (8S)-3',8-Cyclo-7,8-dihydroguanosine 5'-triphosphate. Reaction R09394.
2. (8S)-3',8-Cyclo-7,8-dihydroguanosine 5'-triphosphate <=> Precursor Z. Reaction R11372.
3. Precursor Z <=> Molybdopterin. Precursor Z + 2 Thiocarboxy-[sulfur-carrier protein] <=> Molybdopterin + 2 Sulfur-carrier protein (R09395, EC 2.8.1.12). Catalysed by molybdopterin synthase catalytic subunit: MOCS2 (138733376).
4. Molybdopterin <=> Adenylated molybdopterin. ATP + Molybdopterin <=> Diphosphate + Adenylated molybdopterin (R09726, EC 2.7.7.75). Catalysed by gephyrin: GPHN (138721292).
5. Adenylated molybdopterin <=> Molybdoenzyme molybdenum cofactor. Adenylated molybdopterin + Molybdate <=> Molybdoenzyme molybdenum cofactor + AMP + H2O (R09735, EC 2.10.1.1). Catalysed by gephyrin: GPHN.

UDP-GlcNAc biosynthesis, eukaryotes, Fru-6P => UDP-GlcNAc (module M00892, partly present)
1. D-Fructose 6-phosphate <=> D-Glucosamine 6-phosphate. L-Glutamine + D-Fructose 6-phosphate <=> L-Glutamate + D-Glucosamine 6-phosphate (R00768, EC 2.6.1.16). Catalysed by glutamine---fructose-6-phosphate transaminase (isomerizing): GFPT2 (138726938), GFPT1 (138731646).
2. D-Glucosamine 6-phosphate <=> N-Acetyl-D-glucosamine 6-phosphate. Acetyl-CoA + D-Glucosamine 6-phosphate <=> CoA + N-Acetyl-D-glucosamine 6-phosphate (R02058, EC 2.3.1.4). Catalysed by glucosamine-phosphate N-acetyltransferase: GNPNAT1 (138720578).
3. N-Acetyl-D-glucosamine 6-phosphate <=> N-Acetyl-alpha-D-glucosamine 1-phosphate. Reaction R08193.
4. N-Acetyl-alpha-D-glucosamine 1-phosphate <=> UDP-N-acetyl-alpha-D-glucosamine. UTP + N-Acetyl-alpha-D-glucosamine 1-phosphate <=> Diphosphate + UDP-N-acetyl-alpha-D-glucosamine (R00416, EC 2.7.7.23). Catalysed by UDP-N-acetylglucosamine/UDP-N-acetylgalactosamine diphosphorylase: UAP1L1 (138729132).

GPI-anchor remodeling (module M00983, partly present)
1. C22970 <=> C22971. C22970 + H2O <=> C22971 + Hexadecanoic acid (R13398, EC 3.-.-.-). Catalysed by GPI inositol-deacylase: PGAP1 (138722485).
2. C22971 <=> C22963. C22971 + H2O <=> C22963 + Ethanolamine phosphate (R13399, EC 3.1.-.-). Catalysed by ethanolamine phosphate phosphodiesterase: MPPE1 (138719005).
3. C22963 <=> C22964. C22963 + H2O <=> C22964 + Unsaturated fatty acid (R13394, EC 3.1.1.-). Catalysed by post-GPI attachment to proteins factor 3: PGAP3 (138731352).
